Fatty acid synthesis in Atopobium vaginae DSM 15829
Subsystem of AGORA2 Atopobium vaginae DSM 15829, a genome-scale metabolic model of Atopobium vaginae DSM 15829, version 2.01. It holds 61 reactions and 1 gene.

reaction | equation | compartment | EC | gene rule | PMID
FACOAL140i: Fatty-Acid- Coenzyme A Ligase (Tetradecanoate) | ATP + CoA + tetradecanoate (n-C14:0) => AMP + Diphosphate + Tetradecanoyl-CoA (n-C14:0CoA) | cytosol | 6.2.1.3 | E3C_RS0101365 | -
FACOAL160i: C160 Fatty Acid Activation | ATP + CoA + Hexadecanoate (n-C16:0) => AMP + Palmitoyl-CoA (n-C16:0CoA) + Diphosphate | cytosol | 6.2.1.3 | E3C_RS0101365 | -
FACOAL161: Fatty-Acid- Coenzyme A Ligase (Hexadecenoate) | ATP + CoA + Hexadecenoate (n-C16:1) <=> AMP + Hexadecenoyl-CoA (n-C16:1CoA) + Diphosphate | cytosol | - | E3C_RS0101365 | -
FACOAL180i: C180 Fatty Acid Activation | ATP + CoA + octadecanoate (n-C18:0) => AMP + Diphosphate + Stearoyl-CoA (n-C18:0CoA) | cytosol | 6.2.1.3 | E3C_RS0101365 | -
DESAT18_3: Stearoyl Coenzyme A Desaturase (N-C18:0CoA -> N-C18:1CoA) | H+ + NADH + O2 + Stearoyl-CoA (n-C18:0CoA) => 2 H2O + NAD+ + Octadecenoyl-CoA (n-C18:1CoA) | cytosol | - | - | -
FACOAL181i: C181 Fatty Acid Activation | ATP + CoA + octadecenoate (n-C18:1) => AMP + Octadecenoyl-CoA (n-C18:1CoA) + Diphosphate | cytosol | 6.2.1.3 | E3C_RS0101365 | -
FACOALAI15: fatty-acid--CoA ligase (ANTEISO15) | ATP + CoA + Fatty acid (Anteiso-C15:0) <=> fa4coa,Anteiso-C15:0 CoA Anteisopentadecanoyl-CoA + AMP + Diphosphate | cytosol | 6.2.1.3 | E3C_RS0101365 | -
FACOALAI17: fatty-acid--CoA ligase (ANTEISO17) | ATP + CoA + Fatty acid (Anteiso-C17:0) <=> fa12coa,Anteiso-C17:0 CoA Anteisoheptadecanoyl-CoA + AMP + Diphosphate | cytosol | 6.2.1.3 | E3C_RS0101365 | -
FACOALI14: fatty-acid--CoA ligase (ISO14) | ATP + CoA + Fatty acid (Iso-C14:0) <=> AMP + fa1coa,Iso-C14:0 CoA Isotetradecanoyl-CoA + Diphosphate | cytosol | 6.2.1.3 | E3C_RS0101365 | -
FACOALI15: fatty-acid--CoA ligase (ISO15) | ATP + CoA + Fatty acid (Iso-C15:0) <=> AMP + fa3coa,Iso-C15:0 CoA Isopentadecanoyl-CoA + Diphosphate | cytosol | 6.2.1.3 | E3C_RS0101365 | -
FACOALI16: fatty-acid--CoA ligase (ISO16) | ATP + CoA + Fatty acid (iso-C16:0) <=> AMP + fa6coa,Iso-C16:0 CoA Isohexadecanoyl-CoA + Diphosphate | cytosol | 6.2.1.3 | E3C_RS0101365 | -
FACOALI17: fatty-acid--CoA ligase (ISO17) | ATP + CoA + Fatty acid (Iso-C17:0) <=> AMP + fa11coa, Iso-C17:0 CoA Isoheptadecanoyl-CoA + Diphosphate | cytosol | 6.2.1.3 | E3C_RS0101365 | -
3HAD10M12: 10-methyl-3-hydroxy-dodecanoyl-ACP hydro-lyase | 10-methyl-3-hydroxy-dodecanoyl-ACP => 10-methyl-trans-dodec-2-enoyl-ACP + H2O | cytosol | 4.2.1.59 | - | -
EAR10M12x: 10-methyl-trans-dodec-2-enoyl-ACPNAD+ oxidoreductase (A-specific) | 10-methyl-trans-dodec-2-enoyl-ACP + H+ + NADH => 10-methyl-dodecanoyl-ACP + NAD+ | cytosol | 1.3.1.9 | - | -
3OAS10M12: 10-methyl-dodecanoyl-ACPmalonyl-[acyl-carrier-protein] C-acyltransferase (decarboxylating) | 10-methyl-dodecanoyl-ACP + H+ + Malonyl-[acyl-carrier protein] => 12-methyl-3-oxo-tetra-decanoyl-ACP + acyl carrier protein + CO2 | cytosol | 2.3.1.41 | - | -
3OAR12M14: 12-methyl-3-oxo-tetra-decanoyl-ACPNADP+ oxidoreductase | 12-methyl-3-oxo-tetra-decanoyl-ACP + H+ + NADPH <=> 12-methyl-3-hydroxy-tetra-decanoyl-ACP + NADP+ | cytosol | 1.1.1.100 | - | -
3HAD12M14: 12-methyl-3-hydroxy-tetra-decanoyl-ACP hydro-lyase | 12-methyl-3-hydroxy-tetra-decanoyl-ACP => 12-methyl-trans-tetra-dec-2-enoyl-ACP + H2O | cytosol | 4.2.1.59 | - | -
EAR12M14x: 12-methyl-trans-tetra-dec-2-enoyl-ACPNAD+ oxidoreductase (A-specific) | 12-methyl-trans-tetra-dec-2-enoyl-ACP + H+ + NADH => 12-methyl-tetra-decanoyl-ACP + NAD+ | cytosol | 1.3.1.9 | - | -
3OAS12M14: 12-methyl-tetra-decanoyl-ACPmalonyl-[acyl-carrier-protein] C-acyltransferase (decarboxylating) | 12-methyl-tetra-decanoyl-ACP + H+ + Malonyl-[acyl-carrier protein] => 14-methyl-3-oxo-hexa-decanoyl-ACP + acyl carrier protein + CO2 | cytosol | 2.3.1.41 | - | -
3OAR14M16: 14-methyl-3-oxo-hexa-decanoyl-ACPNADP+ oxidoreductase | 14-methyl-3-oxo-hexa-decanoyl-ACP + H+ + NADPH <=> 14-methyl-3-hydroxy-hexa-decanoyl-ACP + NADP+ | cytosol | 1.1.1.100 | - | -
3HAD14M16: 14-methyl-3-hydroxy-hexa-decanoyl-ACP hydro-lyase | 14-methyl-3-hydroxy-hexa-decanoyl-ACP => 14-methyl-trans-hexa-dec-2-enoyl-ACP + H2O | cytosol | 4.2.1.59 | - | -
EAR14M16x: 14-methyl-trans-hexa-dec-2-enoyl-ACPNAD+ oxidoreductase (A-specific) | 14-methyl-trans-hexa-dec-2-enoyl-ACP + H+ + NADH => 14-methyl-hexa-decanoyl-ACP + NAD+ | cytosol | 1.3.1.9 | - | -
C180SNrev: Fatty acid biosynthesis (n-C18:0), reversed | 7 acyl carrier protein + 7 CO2 + 8 H2O + 16 NADP+ + Octadecanoyl-ACP (n-C18:0ACP) => Acetoacetyl-ACP + 23 H+ + 7 Malonyl-[acyl-carrier protein] + 16 NADPH | cytosol | - | - | -
3OAS11M12: 11-methyl-dodecanoyl-ACPmalonyl-[acyl-carrier-protein] C-acyltransferase (decarboxylating) | 11-methyl-dodecanoyl-ACP + H+ + Malonyl-[acyl-carrier protein] => 13-methyl-3-oxo-tetra-decanoyl-ACP + acyl carrier protein + CO2 | cytosol | 2.3.1.41 | - | -
3OAR13M14: 13-methyl-3-oxo-tetra-decanoyl-ACPNADP+ oxidoreductase | 13-methyl-3-oxo-tetra-decanoyl-ACP + H+ + NADPH <=> 13-methyl-3-hydroxy-tetra-decanoyl-ACP + NADP+ | cytosol | 1.1.1.100 | - | -
3HAD13M14: 13-methyl-3-hydroxy-tetra-decanoyl-ACP hydro-lyase | 13-methyl-3-hydroxy-tetra-decanoyl-ACP => 13-methyl-trans-tetra-dec-2-enoyl-ACP + H2O | cytosol | 4.2.1.59 | - | -
EAR13M14x: 13-methyl-trans-tetra-dec-2-enoyl-ACPNAD+ oxidoreductase (A-specific) | 13-methyl-trans-tetra-dec-2-enoyl-ACP + H+ + NADH => 13-methyl-tetra-decanoyl-ACP + NAD+ | cytosol | 1.3.1.9 | - | -
3OAS13M14: 13-methyl-tetra-decanoyl-ACPmalonyl-[acyl-carrier-protein] C-acyltransferase (decarboxylating) | 13-methyl-tetra-decanoyl-ACP + H+ + Malonyl-[acyl-carrier protein] => 15-methyl-3-oxo-hexa-decanoyl-ACP + acyl carrier protein + CO2 | cytosol | 2.3.1.41 | - | -
3OAR15M16: 15-methyl-3-oxo-hexa-decanoyl-ACPNADP+ oxidoreductase | 15-methyl-3-oxo-hexa-decanoyl-ACP + H+ + NADPH <=> 15-methyl-3-hydroxy-hexa-decanoyl-ACP + NADP+ | cytosol | 1.1.1.100 | - | -
3HAD15M16: 15-methyl-3-hydroxy-hexa-decanoyl-ACP hydro-lyase | 15-methyl-3-hydroxy-hexa-decanoyl-ACP => 15-methyl-trans-hexa-dec-2-enoyl-ACP + H2O | cytosol | 4.2.1.59 | - | -
EAR15M16x: 15-methyl-trans-hexa-dec-2-enoyl-ACPNAD+ oxidoreductase (A-specific) | 15-methyl-trans-hexa-dec-2-enoyl-ACP + H+ + NADH => 15-methyl-hexa-decanoyl-ACP + NAD+ | cytosol | 1.3.1.9 | - | -
3OAS3M4: 3-methylbutanoyl-ACPmalonyl-[acyl-carrier-protein] C-acyltransferase (decarboxylating) | 3-methylbutanoyl-ACP,isovaleryl-ACP + H+ + Malonyl-[acyl-carrier protein] => 5-methyl-3-oxo-hexanoyl-ACP + acyl carrier protein + CO2 | cytosol | 2.3.1.41 | - | -
3OAR5M6: 5-methyl-3-oxo-hexanoyl-ACPNADP+ oxidoreductase | 5-methyl-3-oxo-hexanoyl-ACP + H+ + NADPH <=> 5-methyl-3-hydroxy-hexanoyl-ACP + NADP+ | cytosol | 1.1.1.100 | - | -
3HAD5M6: 5-methyl-3-hydroxy-hexanoyl-ACP hydro-lyase | 5-methyl-3-hydroxy-hexanoyl-ACP => 5-methyl-trans-hex-2-enoyl-ACP + H2O | cytosol | 4.2.1.59 | - | -
EAR5M6x: 5-methyl-trans-hex-2-enoyl-ACPNAD+ oxidoreductase (A-specific) | 5-methyl-trans-hex-2-enoyl-ACP + H+ + NADH => 5-methyl-hexanoyl-ACP + NAD+ | cytosol | 1.3.1.9 | - | -
3OAS5M6: 5-methyl-hexanoyl-ACPmalonyl-[acyl-carrier-protein] C-acyltransferase (decarboxylating) | 5-methyl-hexanoyl-ACP + H+ + Malonyl-[acyl-carrier protein] => 7-methyl-3-oxo-octanoyl-ACP + acyl carrier protein + CO2 | cytosol | 2.3.1.41 | - | -
3OAR7M8: 7-methyl-3-oxo-octanoyl-ACPNADP+ oxidoreductase | 7-methyl-3-oxo-octanoyl-ACP + H+ + NADPH <=> 7-methyl-3-hydroxy-octanoyl-ACP + NADP+ | cytosol | 1.1.1.100 | - | -
3HAD7M8: 7-methyl-3-hydroxy-octanoyl-ACP hydro-lyase | 7-methyl-3-hydroxy-octanoyl-ACP => 7-methyl-trans-oct-2-enoyl-ACP + H2O | cytosol | 4.2.1.59 | - | -
EAR7M8x: 7-methyl-trans-oct-2-enoyl-ACPNAD+ oxidoreductase (A-specific) | 7-methyl-trans-oct-2-enoyl-ACP + H+ + NADH => 7-methyl-octanoyl-ACP + NAD+ | cytosol | 1.3.1.9 | - | -
3OAS7M8: 7-methyl-octanoyl-ACPmalonyl-[acyl-carrier-protein] C-acyltransferase (decarboxylating) | 7-methyl-octanoyl-ACP + H+ + Malonyl-[acyl-carrier protein] => 9-methyl-3-oxo-decanoyl-ACP + acyl carrier protein + CO2 | cytosol | 2.3.1.41 | - | -
3OAR9M10: 9-methyl-3-oxo-decanoyl-ACPNADP+ oxidoreductase | 9-methyl-3-oxo-decanoyl-ACP + H+ + NADPH <=> 9-methyl-3-hydroxy-decanoyl-ACP + NADP+ | cytosol | 1.1.1.100 | - | -
3HAD9M10: 9-methyl-3-hydroxy-decanoyl-ACP hydro-lyase | 9-methyl-3-hydroxy-decanoyl-ACP => 9-methyl-trans-dec-2-enoyl-ACP + H2O | cytosol | 4.2.1.59 | - | -
EAR9M10x: 9-methyl-trans-dec-2-enoyl-ACPNAD+ oxidoreductase (A-specific) | 9-methyl-trans-dec-2-enoyl-ACP + H+ + NADH => 9-methyl-decanoyl-ACP + NAD+ | cytosol | 1.3.1.9 | - | -
3OAS9M10: 9-methyl-decanoyl-ACPmalonyl-[acyl-carrier-protein] C-acyltransferase (decarboxylating) | 9-methyl-decanoyl-ACP + H+ + Malonyl-[acyl-carrier protein] => 11-methyl-3-oxo-dodecanoyl-ACP + acyl carrier protein + CO2 | cytosol | 2.3.1.41 | - | -
3OAR11M12: 11-methyl-3-oxo-dodecanoyl-ACPNADP+ oxidoreductase | 11-methyl-3-oxo-dodecanoyl-ACP + H+ + NADPH <=> 11-methyl-3-hydroxy-dodecanoyl-ACP + NADP+ | cytosol | 1.1.1.100 | - | -
3HAD11M12: 11-methyl-3-hydroxy-dodecanoyl-ACP hydro-lyase | 11-methyl-3-hydroxy-dodecanoyl-ACP => 11-methyl-trans-dodec-2-enoyl-ACP + H2O | cytosol | 4.2.1.59 | - | -
EAR11M12x: 11-methyl-trans-dodec-2-enoyl-ACPNAD+ oxidoreductase (A-specific) | 11-methyl-trans-dodec-2-enoyl-ACP + H+ + NADH => 11-methyl-dodecanoyl-ACP + NAD+ | cytosol | 1.3.1.9 | - | -
3OAS4M3O6: 4-methyl-3-oxo-hexanoyl-ACPmalonyl-[acyl-carrier-protein] C-acyltransferase (decarboxylating) | 2-methylbutanoyl-ACP,2-methylbutyryl-ACP + H+ + Malonyl-[acyl-carrier protein] => 4-methyl-3-oxo-hexanoyl-ACP + acyl carrier protein + CO2 | cytosol | 2.3.1.41 | - | -
3OAR4M6: 4-methyl-3-oxo-hexanoyl-ACPNADP+ oxidoreductase | 4-methyl-3-oxo-hexanoyl-ACP + H+ + NADPH <=> 4-methyl-3-hydroxy-hexanoyl-ACP + NADP+ | cytosol | 1.1.1.100 | - | -
3HAD4M6: 4-methyl-3-hydroxy-hexanoyl-ACP hydro-lyase | 4-methyl-3-hydroxy-hexanoyl-ACP => 4-methyl-trans-hex-2-enoyl-ACP + H2O | cytosol | 4.2.1.59 | - | -
EAR4M6x: 4-methyl-trans-hex-2-enoyl-ACPNAD+ oxidoreductase (A-specific) | 4-methyl-trans-hex-2-enoyl-ACP + H+ + NADH => 4-methyl-hexanoyl-ACP + NAD+ | cytosol | 1.3.1.9 | - | -
3OAS4M6: 4-methyl-hexanoyl-ACPmalonyl-[acyl-carrier-protein] C-acyltransferase (decarboxylating) | 4-methyl-hexanoyl-ACP + H+ + Malonyl-[acyl-carrier protein] => 6-methyl-3-oxo-octanoyl-ACP + acyl carrier protein + CO2 | cytosol | 2.3.1.41 | - | -
3OAR6M8: 6-methyl-3-oxo-octanoyl-ACPNADP+ oxidoreductase | 6-methyl-3-oxo-octanoyl-ACP + H+ + NADPH <=> 6-methyl-3-hydroxy-octanoyl-ACP + NADP+ | cytosol | 1.1.1.100 | - | -
3HAD6M8: 6-methyl-3-hydroxy-octanoyl-ACP hydro-lyase | 6-methyl-3-hydroxy-octanoyl-ACP => 6-methyl-trans-oct-2-enoyl-ACP + H2O | cytosol | 4.2.1.59 | - | -
EAR6M8x: 6-methyl-trans-oct-2-enoyl-ACPNAD+ oxidoreductase (A-specific) | 6-methyl-trans-oct-2-enoyl-ACP + H+ + NADH => 6-methyl-octanoyl-ACP + NAD+ | cytosol | 1.3.1.9 | - | -
3OAS6M8: 6-methyl-octanoyl-ACPmalonyl-[acyl-carrier-protein] C-acyltransferase (decarboxylating) | 6-methyl-octanoyl-ACP + H+ + Malonyl-[acyl-carrier protein] => 8-methyl-3-oxo-decanoyl-ACP + acyl carrier protein + CO2 | cytosol | 2.3.1.41 | - | -
3OAR8M10: 8-methyl-3-oxo-decanoyl-ACPNADP+ oxidoreductase | 8-methyl-3-oxo-decanoyl-ACP + H+ + NADPH <=> 8-methyl-3-hydroxy-decanoyl-ACP + NADP+ | cytosol | 1.1.1.100 | - | -
3HAD8M10: 8-methyl-3-hydroxy-decanoyl-ACP hydro-lyase | 8-methyl-3-hydroxy-decanoyl-ACP => 8-methyl-trans-dec-2-enoyl-ACP + H2O | cytosol | 4.2.1.59 | - | -
EAR8M10x: 8-methyl-trans-dec-2-enoyl-ACPNAD+ oxidoreductase (A-specific) | 8-methyl-trans-dec-2-enoyl-ACP + H+ + NADH => 8-methyl-decanoyl-ACP + NAD+ | cytosol | 1.3.1.9 | - | -
3OAS8M10: 8-methyl-decanoyl-ACPmalonyl-[acyl-carrier-protein] C-acyltransferase (decarboxylating) | 8-methyl-decanoyl-ACP + H+ + Malonyl-[acyl-carrier protein] => 10-methyl-3-oxo-dodecanoyl-ACP + acyl carrier protein + CO2 | cytosol | 2.3.1.41 | - | -
3OAR10M12: 10-methyl-3-oxo-dodecanoyl-ACPNADP+ oxidoreductase | 10-methyl-3-oxo-dodecanoyl-ACP + H+ + NADPH <=> 10-methyl-3-hydroxy-dodecanoyl-ACP + NADP+ | cytosol | 1.1.1.100 | - | -